Glycerophospholipid metabolism in Escherichia coli str. K-12 substr. MG1655 (part 2 of 2)
Subsystem of Published model iAF1260, a genome-scale metabolic model of Escherichia coli str. K-12 substr. MG1655. It holds 227 reactions and 22 genes.
The model file names no subsystems; reactions are grouped by the subsystem or pathway that their identifiers have in BiGG, VMH, KEGG or MetaCyc, so a group may be only a fragment of its pathway.

reaction | equation | compartment | EC | gene rule | PMID
2-acyl-glycerophospho-glycerol acyltransferase (n-C18:0) | 2-Acyl-sn-glycero-3-phosphoglycerol (n-C18:0) + ATP + octadecanoate (n-C18:0) => AMP + Phosphatidylglycerol (dioctadecanoyl, n-C18:0) + Diphosphate | cytosol | - | aas [b2836] | -
Lysophospholipase L2 (2-acylglycerophosphotidate, n-C18:1) | 2-octadec-11-enoyl-sn-glycerol 3-phosphate + H2O => Glycerol 3-phosphate + 2 H+ + octadecenoate (n-C18:1) | cytosol | - | pldB [b3825] | -
2-acyl-glycerophospho-ethanolamine acyltransferase (n-C18:1) | 2-Acyl-sn-glycero-3-phosphoethanolamine (n-C18:1) + ATP + octadecenoate (n-C18:1) => AMP + phosphatidylethanolamine (dioctadec-11-enoyl, n-C18:1) + Diphosphate | cytosol | - | aas [b2836] | -
2-acyl-glycerophospho-glycerol acyltransferase (n-C18:1) | 2-Acyl-sn-glycero-3-phosphoglycerol (n-C18:1) + ATP + octadecenoate (n-C18:1) => AMP + Phosphatidylglycerol (dioctadec-11-enoyl, n-C18:1) + Diphosphate | cytosol | - | aas [b2836] | -
Lysophospholipase L2 (2-acylglycerophosphoethanolamine, n-C12:0) | 2-Acyl-sn-glycero-3-phosphoethanolamine (n-C12:0) + H2O => Dodecanoate (n-C12:0) + sn-Glycero-3-phosphoethanolamine + H+ | cytosol | - | pldB [b3825] | -
Lysophospholipase L2 (2-acylglycerophosphoethanolamine, n-C14:0) | 2-Acyl-sn-glycero-3-phosphoethanolamine (n-C14:0) + H2O => sn-Glycero-3-phosphoethanolamine + H+ + tetradecanoate (n-C14:0) | cytosol | - | pldB [b3825] | -
Lysophospholipase L2 (2-acylglycerophosphoethanolamine, n-C14:1) | 2-Acyl-sn-glycero-3-phosphoethanolamine (n-C14:1) + H2O => sn-Glycero-3-phosphoethanolamine + H+ + tetradecenoate (n-C14:1) | cytosol | - | pldB [b3825] | -
Lysophospholipase L2 (2-acylglycerophosphoethanolamine, n-C16:0) | 2-Acyl-sn-glycero-3-phosphoethanolamine (n-C16:0) + H2O => sn-Glycero-3-phosphoethanolamine + H+ + Hexadecanoate (n-C16:0) | cytosol | 3.1.1.5 | pldB [b3825] | -
Lysophospholipase L2 (2-acylglycerophosphoethanolamine, n-C16:1) | 2-Acyl-sn-glycero-3-phosphoethanolamine (n-C16:1) + H2O => sn-Glycero-3-phosphoethanolamine + H+ + Hexadecenoate (n-C16:1) | cytosol | - | pldB [b3825] | -
Lysophospholipase L2 (2-acylglycerophosphoethanolamine, n-C18:0) | 2-Acyl-sn-glycero-3-phosphoethanolamine (n-C18:0) + H2O => sn-Glycero-3-phosphoethanolamine + H+ + octadecanoate (n-C18:0) | cytosol | 3.1.1.5 | pldB [b3825] | -
Lysophospholipase L2 (2-acylglycerophosphoethanolamine, n-C18:1) | 2-Acyl-sn-glycero-3-phosphoethanolamine (n-C18:1) + H2O => sn-Glycero-3-phosphoethanolamine + H+ + octadecenoate (n-C18:1) | cytosol | - | pldB [b3825] | -
Lysophospholipase L2 (2-acylglycerophosphoglycerol, n-C12:0) | 2-Acyl-sn-glycero-3-phosphoglycerol (n-C12:0) + H2O => Dodecanoate (n-C12:0) + Glycerophosphoglycerol + H+ | cytosol | - | pldB [b3825] | -
Lysophospholipase L2 (2-acylglycerophosphoglycerol, n-C14:0) | 2-Acyl-sn-glycero-3-phosphoglycerol (n-C14:0) + H2O => Glycerophosphoglycerol + H+ + tetradecanoate (n-C14:0) | cytosol | - | pldB [b3825] | -
Lysophospholipase L2 (2-acylglycerophosphoglycerol, n-C14:1) | 2-Acyl-sn-glycero-3-phosphoglycerol (n-C14:1) + H2O => Glycerophosphoglycerol + H+ + tetradecenoate (n-C14:1) | cytosol | - | pldB [b3825] | -
Lysophospholipase L2 (2-acylglycerophosphoglycerol, n-C16:0) | 2-Acyl-sn-glycero-3-phosphoglycerol (n-C16:0) + H2O => Glycerophosphoglycerol + H+ + Hexadecanoate (n-C16:0) | cytosol | - | pldB [b3825] | -
Lysophospholipase L2 (2-acylglycerophosphoglycerol, n-C16:1) | 2-Acyl-sn-glycero-3-phosphoglycerol (n-C16:1) + H2O => Glycerophosphoglycerol + H+ + Hexadecenoate (n-C16:1) | cytosol | - | pldB [b3825] | -
Lysophospholipase L2 (2-acylglycerophosphoglycerol, n-C18:0) | 2-Acyl-sn-glycero-3-phosphoglycerol (n-C18:0) + H2O => Glycerophosphoglycerol + H+ + octadecanoate (n-C18:0) | cytosol | - | pldB [b3825] | -
Lysophospholipase L2 (2-acylglycerophosphoglycerol, n-C18:1) | 2-Acyl-sn-glycero-3-phosphoglycerol (n-C18:1) + H2O => Glycerophosphoglycerol + H+ + octadecenoate (n-C18:1) | cytosol | - | pldB [b3825] | -
phosphatidylglycerol phosphate phosphatase (periplasm, n-C14:0) | H2O + Phosphatidylglycerophosphate (didodecanoyl, n-C12:0) => Phosphatidylglycerol (didodecanoyl, n-C12:0) + Phosphate | periplasm | 3.1.3.27 | pgpB [b1278] or pgpA [b0418] | -
cardiolipin synthase (periplasmic, n-C12:0) | 2 Phosphatidylglycerol (didodecanoyl, n-C12:0) <=> cardiolipin (tetradodecanoyl, n-C12:0) + Glycerol | periplasm | - | clsA [b1249] or clsB [b0789] | -
cardiolipin hydrolase (periplasm, n-C12:0) | cardiolipin (tetradodecanoyl, n-C12:0) + H2O => H+ + 1,2-didodecanoyl-sn-glycerol 3-phosphate + Phosphatidylglycerol (didodecanoyl, n-C12:0) | periplasm | - | - | -
Phosphatidate phosphatase (periplasmic, n-C12:0) | H2O + 1,2-didodecanoyl-sn-glycerol 3-phosphate => 1,2-Diacyl-sn-glycerol (didodecanoyl, n-C12:0) + Phosphate | periplasm | - | pgpB [b1278] | -
Phospholipase A1 (phosphatidate, n-C12:0) (periplasm) | H2O + 1,2-didodecanoyl-sn-glycerol 3-phosphate => 2-dodecanoyl-sn-glycerol 3-phosphate + Dodecanoate (n-C12:0) | periplasm | 3.1.1.32 | pldA [b3821] | -
Phospholipase A2 (phosphatidate, n-C12:0) (periplasm) | H2O + 1,2-didodecanoyl-sn-glycerol 3-phosphate => 1-dodecanoyl-sn-glycerol 3-phosphate + Dodecanoate (n-C12:0) + H+ | periplasm | 3.1.1.4 | pldA [b3821] | -
Lysophospholipase L1 (2-acylglycerophosphotidate, n-C12:0) (periplasm) | 1-dodecanoyl-sn-glycerol 3-phosphate + H2O => Dodecanoate (n-C12:0) + Glycerol 3-phosphate + H+ | periplasm | 3.1.1.5 | tesA [b0494] | -
Phospholipase A1 (phosphatidylglycerol, n-C12:0) (periplasm) | H2O + Phosphatidylglycerol (didodecanoyl, n-C12:0) => 2-Acyl-sn-glycero-3-phosphoglycerol (n-C12:0) + Dodecanoate (n-C12:0) + H+ | periplasm | - | pldA [b3821] | -
Phospholipase A2 (phosphatidylglycerol, n-C12:0) (periplasm) | H2O + Phosphatidylglycerol (didodecanoyl, n-C12:0) => 1-Acyl-sn-glycero-3-phosphoglycerol (n-C12:0) + Dodecanoate (n-C12:0) + H+ | periplasm | - | pldA [b3821] | -
Lysophospholipase L1 (2-acylglycerophosphoglycerol, n-C12:0) (periplasm) | 1-Acyl-sn-glycero-3-phosphoglycerol (n-C12:0) + H2O => Dodecanoate (n-C12:0) + Glycerophosphoglycerol + H+ | periplasm | - | tesA [b0494] | -
Glycerophosphodiester phosphodiesterase (Glycerophosphoglycerol) | Glycerophosphoglycerol + H2O => Glycerol 3-phosphate + Glycerol + H+ | periplasm | 3.1.4.46 | glpQ [b2239] | -
cardiolipin synthase (periplasmic, n-C14:0) | 2 Phosphatidylglycerol (ditetradecanoyl, n-C14:0) <=> cardiolipin (tetratetradecanoyl, n-C14:0) + Glycerol | periplasm | - | clsA [b1249] or clsB [b0789] | -
cardiolipin hydrolase (periplasm, n-C14:0) | cardiolipin (tetratetradecanoyl, n-C14:0) + H2O => H+ + 1,2-ditetradecanoyl-sn-glycerol 3-phosphate + Phosphatidylglycerol (ditetradecanoyl, n-C14:0) | periplasm | - | - | -
Phosphatidate phosphatase (periplasmic, n-C14:0) | H2O + 1,2-ditetradecanoyl-sn-glycerol 3-phosphate => 1,2-Diacyl-sn-glycerol (ditetradecanoyl, n-C14:0) + Phosphate | periplasm | - | pgpB [b1278] | -
Phospholipase A1 (phosphatidate, n-C14:0) (periplasm) | H2O + 1,2-ditetradecanoyl-sn-glycerol 3-phosphate => 2-tetradecanoyl-sn-glycerol 3-phosphate + tetradecanoate (n-C14:0) | periplasm | 3.1.1.32 | pldA [b3821] | -
Phospholipase A2 (phosphatidate, n-C14:0) (periplasm) | H2O + 1,2-ditetradecanoyl-sn-glycerol 3-phosphate => 1-tetradecanoyl-sn-glycerol 3-phosphate + H+ + tetradecanoate (n-C14:0) | periplasm | 3.1.1.4 | pldA [b3821] | -
Lysophospholipase L1 (2-acylglycerophosphotidate, n-C14:0) (periplasm) | 1-tetradecanoyl-sn-glycerol 3-phosphate + H2O => Glycerol 3-phosphate + H+ + tetradecanoate (n-C14:0) | periplasm | 3.1.1.5 | tesA [b0494] | -
Phospholipase A1 (phosphatidylglycerol, n-C14:0) (periplasm) | H2O + Phosphatidylglycerol (ditetradecanoyl, n-C14:0) => 2-Acyl-sn-glycero-3-phosphoglycerol (n-C14:0) + H+ + tetradecanoate (n-C14:0) | periplasm | - | pldA [b3821] | -
Phospholipase A2 (phosphatidylglycerol, n-C14:0) (periplasm) | H2O + Phosphatidylglycerol (ditetradecanoyl, n-C14:0) => 1-Acyl-sn-glycero-3-phosphoglycerol (n-C14:0) + H+ + tetradecanoate (n-C14:0) | periplasm | - | pldA [b3821] | -
Lysophospholipase L1 (2-acylglycerophosphoglycerol, n-C14:0) (periplasm) | 1-Acyl-sn-glycero-3-phosphoglycerol (n-C14:0) + H2O => Glycerophosphoglycerol + H+ + tetradecanoate (n-C14:0) | periplasm | - | tesA [b0494] | -
cardiolipin synthase (periplasmic, n-C14:1) | 2 Phosphatidylglycerol (ditetradec-7-enoyl, n-C14:1) <=> cardiolipin (tetratetradec-7-enoyl, n-C14:1) + Glycerol | periplasm | - | clsB [b0789] or clsA [b1249] | -
cardiolipin hydrolase (periplasm, n-C14:1) | cardiolipin (tetratetradec-7-enoyl, n-C14:1) + H2O => H+ + 1,2-ditetradec-7-enoyl-sn-glycerol 3-phosphate + Phosphatidylglycerol (ditetradec-7-enoyl, n-C14:1) | periplasm | - | - | -
Phosphatidate phosphatase (periplasmic, n-C14:1) | H2O + 1,2-ditetradec-7-enoyl-sn-glycerol 3-phosphate => 1,2-Diacyl-sn-glycerol (ditetradec-7-enoyl, n-C14:1) + Phosphate | periplasm | - | pgpB [b1278] | -
Phospholipase A1 (phosphatidate, n-C14:1) (periplasm) | H2O + 1,2-ditetradec-7-enoyl-sn-glycerol 3-phosphate => 2-tetradec-7-enoyl-sn-glycerol 3-phosphate + tetradecenoate (n-C14:1) | periplasm | 3.1.1.32 | pldA [b3821] | -
Phospholipase A2 (phosphatidate, n-C14:1) (periplasm) | H2O + 1,2-ditetradec-7-enoyl-sn-glycerol 3-phosphate => 1-tetradec-7-enoyl-sn-glycerol 3-phosphate + H+ + tetradecenoate (n-C14:1) | periplasm | 3.1.1.4 | pldA [b3821] | -
Lysophospholipase L1 (2-acylglycerophosphotidate, n-C14:1) (periplasm) | 1-tetradec-7-enoyl-sn-glycerol 3-phosphate + H2O => Glycerol 3-phosphate + H+ + tetradecenoate (n-C14:1) | periplasm | 3.1.1.5 | tesA [b0494] | -
Phospholipase A1 (phosphatidylglycerol, n-C14:1) (periplasm) | H2O + Phosphatidylglycerol (ditetradec-7-enoyl, n-C14:1) => 2-Acyl-sn-glycero-3-phosphoglycerol (n-C14:1) + H+ + tetradecenoate (n-C14:1) | periplasm | - | pldA [b3821] | -
Phospholipase A2 (phosphatidylglycerol, n-C14:1) (periplasm) | H2O + Phosphatidylglycerol (ditetradec-7-enoyl, n-C14:1) => 1-Acyl-sn-glycero-3-phosphoglycerol (n-C14:1) + H+ + tetradecenoate (n-C14:1) | periplasm | - | pldA [b3821] | -
Lysophospholipase L1 (2-acylglycerophosphoglycerol, n-C14:1) (periplasm) | 1-Acyl-sn-glycero-3-phosphoglycerol (n-C14:1) + H2O => Glycerophosphoglycerol + H+ + tetradecenoate (n-C14:1) | periplasm | - | tesA [b0494] | -
cardiolipin synthase (periplasmic, n-C16:0) | 2 Phosphatidylglycerol (dihexadecanoyl, n-C16:0) <=> cardiolipin (tetrahexadecanoyl, n-C16:0) + Glycerol | periplasm | - | clsB [b0789] or clsA [b1249] | -
cardiolipin hydrolase (periplasm, n-C16:0) | cardiolipin (tetrahexadecanoyl, n-C16:0) + H2O => H+ + 1,2-dihexadecanoyl-sn-glycerol 3-phosphate + Phosphatidylglycerol (dihexadecanoyl, n-C16:0) | periplasm | - | - | -
Phosphatidate phosphatase (periplasmic, n-C16:0) | H2O + 1,2-dihexadecanoyl-sn-glycerol 3-phosphate => 1,2-Diacyl-sn-glycerol (dihexadecanoyl, n-C16:0) + Phosphate | periplasm | 3.1.3.4 | pgpB [b1278] | -
Phospholipase A1 (phosphatidate, n-C16:0) (periplasm) | H2O + 1,2-dihexadecanoyl-sn-glycerol 3-phosphate => 2-hexadecanoyl-sn-glycerol 3-phosphate + Hexadecanoate (n-C16:0) | periplasm | 3.1.1.32 | pldA [b3821] | -
Phospholipase A2 (phosphatidate, n-C16:0) (periplasm) | H2O + 1,2-dihexadecanoyl-sn-glycerol 3-phosphate => 1-hexadecanoyl-sn-glycerol 3-phosphate + H+ + Hexadecanoate (n-C16:0) | periplasm | 3.1.1.4 | pldA [b3821] | -
Lysophospholipase L1 (2-acylglycerophosphotidate, n-C16:0) (periplasm) | 1-hexadecanoyl-sn-glycerol 3-phosphate + H2O => Glycerol 3-phosphate + H+ + Hexadecanoate (n-C16:0) | periplasm | 3.1.1.5 | tesA [b0494] | -
apolipoprotein N-acyltransferase (phosphatidylglycerol, periplasm) | applipoprotein + Phosphatidylglycerol (dihexadecanoyl, n-C16:0) => 2-Acyl-sn-glycero-3-phosphoglycerol (n-C16:0) + lipoprotein | periplasm | - | lpp [b1677] and lnt [b0657] | -
Phospholipase A1 (phosphatidylglycerol, n-C16:0) (periplasm) | H2O + Phosphatidylglycerol (dihexadecanoyl, n-C16:0) => 2-Acyl-sn-glycero-3-phosphoglycerol (n-C16:0) + H+ + Hexadecanoate (n-C16:0) | periplasm | - | pldA [b3821] | -
Phospholipase A2 (phosphatidylglycerol, n-C16:0) (periplasm) | H2O + Phosphatidylglycerol (dihexadecanoyl, n-C16:0) => 1-Acyl-sn-glycero-3-phosphoglycerol (n-C16:0) + H+ + Hexadecanoate (n-C16:0) | periplasm | - | pldA [b3821] | -
Lysophospholipase L1 (2-acylglycerophosphoglycerol, n-C16:0) (periplasm) | 1-Acyl-sn-glycero-3-phosphoglycerol (n-C16:0) + H2O => Glycerophosphoglycerol + H+ + Hexadecanoate (n-C16:0) | periplasm | - | tesA [b0494] | -
cardiolipin synthase (periplasmic, n-C16:1) | 2 Phosphatidylglycerol (dihexadec-9-enoyl, n-C16:1) <=> cardiolipin (tetrahexadec-9-enoyl, n-C16:1) + Glycerol | periplasm | - | clsA [b1249] or clsB [b0789] | -
cardiolipin hydrolase (periplasm, n-C16:1) | cardiolipin (tetrahexadec-9-enoyl, n-C16:1) + H2O => H+ + 1,2-dihexadec-9-enoyl-sn-glycerol 3-phosphate + Phosphatidylglycerol (dihexadec-9-enoyl, n-C16:1) | periplasm | - | - | -
Phosphatidate phosphatase (periplasmic, n-C16:1) | H2O + 1,2-dihexadec-9-enoyl-sn-glycerol 3-phosphate => 1,2-Diacyl-sn-glycerol (dihexadec-9-enoyl, n-C16:1) + Phosphate | periplasm | - | pgpB [b1278] | -
Phospholipase A1 (phosphatidate, n-C16:1) (periplasm) | H2O + 1,2-dihexadec-9-enoyl-sn-glycerol 3-phosphate => 2-hexadec-9-enoyl-sn-glycerol 3-phosphate + Hexadecenoate (n-C16:1) | periplasm | - | pldA [b3821] | -
Phospholipase A2 (phosphatidate, n-C16:1) (periplasm) | H2O + 1,2-dihexadec-9-enoyl-sn-glycerol 3-phosphate => 1-hexadec-9-enoyl-sn-glycerol 3-phosphate + H+ + Hexadecenoate (n-C16:1) | periplasm | - | pldA [b3821] | -
Lysophospholipase L1 (2-acylglycerophosphotidate, n-C16:1) (periplasm) | 1-hexadec-9-enoyl-sn-glycerol 3-phosphate + H2O => Glycerol 3-phosphate + H+ + Hexadecenoate (n-C16:1) | periplasm | - | tesA [b0494] | -
Phospholipase A1 (phosphatidylglycerol, n-C16:1) (periplasm) | H2O + Phosphatidylglycerol (dihexadec-9-enoyl, n-C16:1) => 2-Acyl-sn-glycero-3-phosphoglycerol (n-C16:1) + H+ + Hexadecenoate (n-C16:1) | periplasm | - | pldA [b3821] | -
Phospholipase A2 (phosphatidylglycerol, n-C16:1) (periplasm) | H2O + Phosphatidylglycerol (dihexadec-9-enoyl, n-C16:1) => 1-Acyl-sn-glycero-3-phosphoglycerol (n-C16:1) + H+ + Hexadecenoate (n-C16:1) | periplasm | - | pldA [b3821] | -
Lysophospholipase L1 (2-acylglycerophosphoglycerol, n-C16:1) (periplasm) | 1-Acyl-sn-glycero-3-phosphoglycerol (n-C16:1) + H2O => Glycerophosphoglycerol + H+ + Hexadecenoate (n-C16:1) | periplasm | - | tesA [b0494] | -
cardiolipin synthase (periplasmic, n-C18:0) | 2 Phosphatidylglycerol (dioctadecanoyl, n-C18:0) <=> cardiolipin (tetraoctadecanoyl, n-C18:0) + Glycerol | periplasm | - | clsB [b0789] or clsA [b1249] | -
cardiolipin hydrolase (periplasm, n-C18:0) | cardiolipin (tetraoctadecanoyl, n-C18:0) + H2O => H+ + 1,2-dioctadecanoyl-sn-glycerol 3-phosphate + Phosphatidylglycerol (dioctadecanoyl, n-C18:0) | periplasm | - | - | -
Phosphatidate phosphatase (periplasmic, n-C18:0) | H2O + 1,2-dioctadecanoyl-sn-glycerol 3-phosphate => 1,2-Diacyl-sn-glycerol (dioctadecanoyl, n-C18:0) + Phosphate | periplasm | - | pgpB [b1278] | -
Phospholipase A1 (phosphatidate, n-C18:0) (periplasm) | H2O + 1,2-dioctadecanoyl-sn-glycerol 3-phosphate => 2-octadecanoyl-sn-glycerol 3-phosphate + octadecanoate (n-C18:0) | periplasm | 3.1.1.32 | pldA [b3821] | -
Phospholipase A2 (phosphatidate, n-C18:0) (periplasm) | H2O + 1,2-dioctadecanoyl-sn-glycerol 3-phosphate => 1-octadecanoyl-sn-glycerol 3-phosphate + H+ + octadecanoate (n-C18:0) | periplasm | 3.1.1.4 | pldA [b3821] | -
Lysophospholipase L1 (2-acylglycerophosphotidate, n-C18:0) (periplasm) | 1-octadecanoyl-sn-glycerol 3-phosphate + H2O => Glycerol 3-phosphate + H+ + octadecanoate (n-C18:0) | periplasm | 3.1.1.5 | tesA [b0494] | -
Phospholipase A1 (phosphatidylglycerol, n-C18:0) (periplasm) | H2O + Phosphatidylglycerol (dioctadecanoyl, n-C18:0) => 2-Acyl-sn-glycero-3-phosphoglycerol (n-C18:0) + H+ + octadecanoate (n-C18:0) | periplasm | - | pldA [b3821] | -
Phospholipase A2 (phosphatidylglycerol, n-C18:0) (periplasm) | H2O + Phosphatidylglycerol (dioctadecanoyl, n-C18:0) => 1-Acyl-sn-glycero-3-phosphoglycerol (n-C18:0) + H+ + octadecanoate (n-C18:0) | periplasm | - | pldA [b3821] | -
Lysophospholipase L1 (2-acylglycerophosphoglycerol, n-C18:0) (periplasm) | 1-Acyl-sn-glycero-3-phosphoglycerol (n-C18:0) + H2O => Glycerophosphoglycerol + H+ + octadecanoate (n-C18:0) | periplasm | - | tesA [b0494] | -
cardiolipin synthase (periplasmic, n-C18:1) | 2 Phosphatidylglycerol (dioctadec-11-enoyl, n-C18:1) <=> cardiolipin (tetraoctadec-11-enoyl, n-C18:1) + Glycerol | periplasm | - | clsB [b0789] or clsA [b1249] | -
cardiolipin hydrolase (periplasm, n-C18:1) | cardiolipin (tetraoctadec-11-enoyl, n-C18:1) + H2O => H+ + 1,2-dioctadec-11-enoyl-sn-glycerol 3-phosphate + Phosphatidylglycerol (dioctadec-11-enoyl, n-C18:1) | periplasm | - | - | -
Phosphatidate phosphatase (periplasmic, n-C18:1) | H2O + 1,2-dioctadec-11-enoyl-sn-glycerol 3-phosphate => 1,2-Diacyl-sn-glycerol (dioctadec-11-enoyl, n-C18:1) + Phosphate | periplasm | - | pgpB [b1278] | -
Phospholipase A1 (phosphatidate, n-C18:1) (periplasm) | H2O + 1,2-dioctadec-11-enoyl-sn-glycerol 3-phosphate => 2-octadec-11-enoyl-sn-glycerol 3-phosphate + octadecenoate (n-C18:1) | periplasm | - | pldA [b3821] | -
Phospholipase A2 (phosphatidate, n-C18:1) (periplasm) | H2O + 1,2-dioctadec-11-enoyl-sn-glycerol 3-phosphate => 1-octadec-11-enoyl-sn-glycerol 3-phosphate + H+ + octadecenoate (n-C18:1) | periplasm | - | pldA [b3821] | -
Lysophospholipase L1 (2-acylglycerophosphotidate, n-C18:1) (periplasm) | 1-octadec-11-enoyl-sn-glycerol 3-phosphate + H2O => Glycerol 3-phosphate + H+ + octadecenoate (n-C18:1) | periplasm | - | tesA [b0494] | -
Phospholipase A1 (phosphatidylglycerol, n-C18:1) (periplasm) | H2O + Phosphatidylglycerol (dioctadec-11-enoyl, n-C18:1) => 2-Acyl-sn-glycero-3-phosphoglycerol (n-C18:1) + H+ + octadecenoate (n-C18:1) | periplasm | - | pldA [b3821] | -
Phospholipase A2 (phosphatidylglycerol, n-C18:1) (periplasm) | H2O + Phosphatidylglycerol (dioctadec-11-enoyl, n-C18:1) => 1-Acyl-sn-glycero-3-phosphoglycerol (n-C18:1) + H+ + octadecenoate (n-C18:1) | periplasm | - | pldA [b3821] | -
Lysophospholipase L1 (2-acylglycerophosphoglycerol, n-C18:1) (periplasm) | 1-Acyl-sn-glycero-3-phosphoglycerol (n-C18:1) + H2O => Glycerophosphoglycerol + H+ + octadecenoate (n-C18:1) | periplasm | - | tesA [b0494] | -
phosphatidylglycerol phosphate phosphatase (periplasm, n-C14:0) | H2O + Phosphatidylglycerophosphate (ditetradecanoyl, n-C14:0) => Phosphatidylglycerol (ditetradecanoyl, n-C14:0) + Phosphate | periplasm | - | pgpB [b1278] or pgpA [b0418] | -
phosphatidylglycerol phosphate phosphatase (periplasm, n-C14:1) | H2O + Phosphatidylglycerophosphate (ditetradec-7-enoyl, n-C14:1) => Phosphatidylglycerol (ditetradec-7-enoyl, n-C14:1) + Phosphate | periplasm | - | pgpB [b1278] or pgpA [b0418] | -
phosphatidylglycerol phosphate phosphatase (periplasm, n-C16:0) | H2O + Phosphatidylglycerophosphate (dihexadecanoyl, n-C16:0) => Phosphatidylglycerol (dihexadecanoyl, n-C16:0) + Phosphate | periplasm | 3.1.3.27 | pgpA [b0418] or pgpB [b1278] | -
phosphatidylglycerol phosphate phosphatase (periplasm, n-C16:1) | H2O + Phosphatidylglycerophosphate (dihexadec-9-enoyl, n-C16:1) => Phosphatidylglycerol (dihexadec-9-enoyl, n-C16:1) + Phosphate | periplasm | 3.1.3.27 | pgpB [b1278] or pgpA [b0418] | -
phosphatidylglycerol phosphate phosphatase (periplasm, n-C18:0) | H2O + Phosphatidylglycerophosphate (dioctadecanoyl, n-C18:0) => Phosphatidylglycerol (dioctadecanoyl, n-C18:0) + Phosphate | periplasm | 3.1.3.27 | pgpB [b1278] or pgpA [b0418] | -
phosphatidylglycerol phosphate phosphatase (periplasm, n-C18:1) | H2O + Phosphatidylglycerophosphate (dioctadec-11-enoyl, n-C18:1) => Phosphatidylglycerol (dioctadec-11-enoyl, n-C18:1) + Phosphate | periplasm | 3.1.3.27 | pgpB [b1278] or pgpA [b0418] | -
Phospholipase A1 (phosphatidylethanolamine, n-C12:0) (periplasm) | H2O + phosphatidylethanolamine (didodecanoyl, n-C12:0) => 2-Acyl-sn-glycero-3-phosphoethanolamine (n-C12:0) + Dodecanoate (n-C12:0) + H+ | periplasm | - | pldA [b3821] | -
Phospholipase A1 (phosphatidylethanolamine, n-C14:0) (periplasm) | H2O + phosphatidylethanolamine (ditetradecanoyl, n-C14:0) => 2-Acyl-sn-glycero-3-phosphoethanolamine (n-C14:0) + H+ + tetradecanoate (n-C14:0) | periplasm | - | pldA [b3821] | -
Phospholipase A1 (phosphatidylethanolamine, n-C14:1) (periplasm) | H2O + phosphatidylethanolamine (ditetradec-7-enoyl, n-C14:1) => 2-Acyl-sn-glycero-3-phosphoethanolamine (n-C14:1) + H+ + tetradecenoate (n-C14:1) | periplasm | - | pldA [b3821] | -
Phospholipase A1 (phosphatidylethanolamine, n-C16:0) (periplasm) | H2O + phosphatidylethanolamine (dihexadecanoyl, n-C16:0) => 2-Acyl-sn-glycero-3-phosphoethanolamine (n-C16:0) + H+ + Hexadecanoate (n-C16:0) | periplasm | 3.1.1.32 | pldA [b3821] | -
Phospholipase A1 (phosphatidylethanolamine, n-C16:1) (periplasm) | H2O + phosphatidylethanolamine (dihexadec-9enoyl, n-C16:1) => 2-Acyl-sn-glycero-3-phosphoethanolamine (n-C16:1) + H+ + Hexadecenoate (n-C16:1) | periplasm | - | pldA [b3821] | -
Phospholipase A1 (phosphatidylethanolamine, n-C18:0) (periplasm) | H2O + phosphatidylethanolamine (dioctadecanoyl, n-C18:0) => 2-Acyl-sn-glycero-3-phosphoethanolamine (n-C18:0) + H+ + octadecanoate (n-C18:0) | periplasm | 3.1.1.32 | pldA [b3821] | -
Phospholipase A1 (phosphatidylethanolamine, n-C18:1) (periplasm) | H2O + phosphatidylethanolamine (dioctadec-11-enoyl, n-C18:1) => 2-Acyl-sn-glycero-3-phosphoethanolamine (n-C18:1) + H+ + octadecenoate (n-C18:1) | periplasm | - | pldA [b3821] | -
Phospholipase A2 (phosphatidylethanolamine, n-C12:0) (periplasm) | H2O + phosphatidylethanolamine (didodecanoyl, n-C12:0) => 1-Acyl-sn-glycero-3-phosphoethanolamine (n-C12:0) + Dodecanoate (n-C12:0) + H+ | periplasm | - | pldA [b3821] | -
Lysophospholipase L1 (2-acylglycerophosphoethanolamine, n-C12:0) (periplasm) | 1-Acyl-sn-glycero-3-phosphoethanolamine (n-C12:0) + H2O => Dodecanoate (n-C12:0) + sn-Glycero-3-phosphoethanolamine + H+ | periplasm | - | tesA [b0494] | -
Glycerophosphodiester phosphodiesterase (Glycerophosphoethanolamine) | sn-Glycero-3-phosphoethanolamine + H2O => Ethanolamine + Glycerol 3-phosphate + H+ | periplasm | 3.1.4.2, 3.1.4.46 | glpQ [b2239] | -
Phospholipase A2 (phosphatidylethanolamine, n-C14:0) (periplasm) | H2O + phosphatidylethanolamine (ditetradecanoyl, n-C14:0) => 1-Acyl-sn-glycero-3-phosphoethanolamine (n-C14:0) + H+ + tetradecanoate (n-C14:0) | periplasm | - | pldA [b3821] | -
Lysophospholipase L1 (2-acylglycerophosphoethanolamine, n-C14:0) (periplasm) | 1-Acyl-sn-glycero-3-phosphoethanolamine (n-C14:0) + H2O => sn-Glycero-3-phosphoethanolamine + H+ + tetradecanoate (n-C14:0) | periplasm | - | tesA [b0494] | -
Phospholipase A2 (phosphatidylethanolamine, n-C14:1) (periplasm) | H2O + phosphatidylethanolamine (ditetradec-7-enoyl, n-C14:1) => 1-Acyl-sn-glycero-3-phosphoethanolamine (n-C14:1) + H+ + tetradecenoate (n-C14:1) | periplasm | - | pldA [b3821] | -
Lysophospholipase L1 (2-acylglycerophosphoethanolamine, n-C14:1) (periplasm) | 1-Acyl-sn-glycero-3-phosphoethanolamine (n-C14:1) + H2O => sn-Glycero-3-phosphoethanolamine + H+ + tetradecenoate (n-C14:1) | periplasm | - | tesA [b0494] | -
Phospholipase A2 (phosphatidylethanolamine, n-C16:0) (periplasm) | H2O + phosphatidylethanolamine (dihexadecanoyl, n-C16:0) => 1-Acyl-sn-glycero-3-phosphoethanolamine (n-C16:0) + H+ + Hexadecanoate (n-C16:0) | periplasm | - | pldA [b3821] | -
Lysophospholipase L1 (2-acylglycerophosphoethanolamine, n-C16:0) (periplasm) | 1-Acyl-sn-glycero-3-phosphoethanolamine (n-C16:0) + H2O => sn-Glycero-3-phosphoethanolamine + H+ + Hexadecanoate (n-C16:0) | periplasm | - | tesA [b0494] | -
Phospholipase A2 (phosphatidylethanolamine, n-C16:1) (periplasm) | H2O + phosphatidylethanolamine (dihexadec-9enoyl, n-C16:1) => 1-Acyl-sn-glycero-3-phosphoethanolamine (n-C16:1) + H+ + Hexadecenoate (n-C16:1) | periplasm | - | pldA [b3821] | -
Lysophospholipase L1 (2-acylglycerophosphoethanolamine, n-C16:1) (periplasm) | 1-Acyl-sn-glycero-3-phosphoethanolamine (n-C16:1) + H2O => sn-Glycero-3-phosphoethanolamine + H+ + Hexadecenoate (n-C16:1) | periplasm | - | tesA [b0494] | -
Phospholipase A2 (phosphatidylethanolamine, n-C18:0) (periplasm) | H2O + phosphatidylethanolamine (dioctadecanoyl, n-C18:0) => 1-Acyl-sn-glycero-3-phosphoethanolamine (n-C18:0) + H+ + octadecanoate (n-C18:0) | periplasm | - | pldA [b3821] | -
Lysophospholipase L1 (2-acylglycerophosphoethanolamine, n-C18:0) (periplasm) | 1-Acyl-sn-glycero-3-phosphoethanolamine (n-C18:0) + H2O => sn-Glycero-3-phosphoethanolamine + H+ + octadecanoate (n-C18:0) | periplasm | - | tesA [b0494] | -
Phospholipase A2 (phosphatidylethanolamine, n-C18:1) (periplasm) | H2O + phosphatidylethanolamine (dioctadec-11-enoyl, n-C18:1) => 1-Acyl-sn-glycero-3-phosphoethanolamine (n-C18:1) + H+ + octadecenoate (n-C18:1) | periplasm | - | pldA [b3821] | -
Lysophospholipase L1 (2-acylglycerophosphoethanolamine, n-C18:1) (periplasm) | 1-Acyl-sn-glycero-3-phosphoethanolamine (n-C18:1) + H2O => sn-Glycero-3-phosphoethanolamine + H+ + octadecenoate (n-C18:1) | periplasm | - | tesA [b0494] | -